Xenobiotics metabolism in Mycoplasma pneumoniae 19294
Subsystem of AGORA2 Mycoplasma pneumoniae 19294, a genome-scale metabolic model of Mycoplasma pneumoniae 19294, version 2.01. It holds 3 reactions and 4 genes.
Reactions are grouped by the subsystem they have in other AGORA2 strains.

- 5-Deoxy-5-fluorocytidine + Water + proton ⇌ 5-Deoxy-5-fluorouridine + Ammonium in the cytoplasm. 5-deoxy-5-fluorocytidine aminohydrolase, encoded by B434_RS01610 or EXC43_RS03810.
- ATP + Deoxy-5-methylcytidylate ⇌ 5-Methyldeoxycytidine diphosphate + ADP in the cytoplasm. ATP:5-methyldeoxycytidine-5-phosphate phosphotransferase, encoded by WP_014325646.1.
- ATP + Streptomycin ⇌ ADP + Streptomycin 6-phosphate in the cytoplasm. ATP:streptomycin 6-phosphotransferase, encoded by B434_RS03705.

Genes: B434_RS01610, EXC43_RS03810, WP_014325646.1, B434_RS03705